One subsystem of The Consensus Genome-Scale Metabolic Model of Yeast (vttresearch/Comp2GPR), a genome-scale metabolic model of Saccharomyces cerevisiae S288C: 472 reactions and 32 genes (part 1 of 4).

reaction | equation | compartment | EC | gene rule | PMID
ethanolamine kinase | ATP + ethanolamine → ADP + H+ + O-phosphoethanolamine | cytoplasm | 2.7.1.32, 2.7.1.82 | EKI1 or CKI1 | 9506987
phosphoethanolamine cytidyltransferase | CTP + H+ + O-phosphoethanolamine → CDP-ethanolamine + diphosphate | cytoplasm | 2.7.7.14 | ECT1 | -
glycerol-3-phosphate dehydrogenase (NAD) | dihydroxyacetone phosphate + H+ + NADH → glycerol 3-phosphate + NAD | cytoplasm | 1.1.1.8 | GPD1 or GPD2 | 8196651
glycerophosphodiester phosphodiesterase (glycerophosphocholine) | H2O + sn-glycero-3-phosphocholine → choline + glycerol 3-phosphate + H+ | cytoplasm | 3.1.4.46 | GDE1 | 16141200
choline kinase | ATP + choline → ADP + choline phosphate + H+ | cytoplasm | 2.7.1.32 | CKI1 | 10329685
choline phosphate cytididyltransferase | choline phosphate + CTP + H+ → CDP-choline + diphosphate | cytoplasm | 2.7.7.15 | PCT1 | -
acyl dhap reductase (16:0), ER membrane | H+ + NADPH + acylglycerone phosphate (16:0) → NADP(+) + 1-acyl-sn-glycerol 3-phosphate (16:0) | endoplasmic reticulum membrane | 1.1.1.101 | AYR1 | 22345606
acyl dhap reductase (16:1), ER membrane | H+ + NADPH + acylglycerone phosphate (16:1) → NADP(+) + 1-acyl-sn-glycerol 3-phosphate (16:1) | endoplasmic reticulum membrane | 1.1.1.101 | AYR1 | 22345606
acyl dhap reductase (18:0), ER membrane | H+ + NADPH + acylglycerone phosphate (18:0) → NADP(+) + 1-acyl-sn-glycerol 3-phosphate (18:0) | endoplasmic reticulum membrane | 1.1.1.101 | AYR1 | 22345606
acyl dhap reductase (18:1), ER membrane | H+ + NADPH + acylglycerone phosphate (18:1) → NADP(+) + 1-acyl-sn-glycerol 3-phosphate (18:1) | endoplasmic reticulum membrane | 1.1.1.101 | AYR1 | 22345606
acyl dhap reductase (16:0), lipid particle | H+ + acylglycerone phosphate (16:0) + NADPH → 1-acyl-sn-glycerol 3-phosphate (16:0) + NADP(+) | lipid particle | 1.1.1.101 | AYR1 | 22345606
acyl dhap reductase (16:1), lipid particle | H+ + acylglycerone phosphate (16:1) + NADPH → 1-acyl-sn-glycerol 3-phosphate (16:1) + NADP(+) | lipid particle | 1.1.1.101 | AYR1 | 22345606
acyl dhap reductase (18:0), lipid particle | H+ + acylglycerone phosphate (18:0) + NADPH → 1-acyl-sn-glycerol 3-phosphate (18:0) + NADP(+) | lipid particle | 1.1.1.101 | AYR1 | 22345606
acyl dhap reductase (18:1), lipid particle | H+ + acylglycerone phosphate (18:1) + NADPH → 1-acyl-sn-glycerol 3-phosphate (18:1) + NADP(+) | lipid particle | 1.1.1.101 | AYR1 | 22345606
CDP-diacylglycerol synthase (1-16:0, 2-16:1), mitochondrial membrane | phosphatidate (1-16:0, 2-16:1) + CTP + H+ ⇌ diphosphate + CDP-diacylglycerol (1-16:0, 2-16:1) | mitochondrial membrane | 2.7.7.41 | CDS1 | 22345606
phosphatidylglycerolphosphate synthase (1-16:0, 2-16:1), mitochondrial membrane | CDP-diacylglycerol (1-16:0, 2-16:1) + glycerol 3-phosphate → CMP + 3-(3-sn-phosphatidyl)-sn-glycerol 1-phosphate (1-16:0, 2-16:1) | mitochondrial membrane | 2.7.8.5 | PGS1 | 22345606
PGP phosphatase (1-16:0, 2-16:1), mitochondrial membrane | 3-(3-sn-phosphatidyl)-sn-glycerol 1-phosphate (1-16:0, 2-16:1) + H2O → 2 H+ + phosphatidylglycerol (1-16:0, 2-16:1) + phosphate | mitochondrial membrane | 3.1.3.27 | GEP4 | 22345606
CL synthase (1-16:0, 2-16:1, 3-16:0, 4-16:1), mitochondrial membrane | CDP-diacylglycerol (1-16:0, 2-16:1) + phosphatidylglycerol (1-16:0, 2-16:1) → 2 H+ + CMP + cardiolipin (1-16:0, 2-16:1, 3-16:0, 4-16:1) | mitochondrial membrane | 2.7.8.41 | CRD1 | 22345606
CL (1-16:0, 2-16:1, 3-16:0, 4-16:1) phospholipase (1-position), mitochondrial membrane | H2O + cardiolipin (1-16:0, 2-16:1, 3-16:0, 4-16:1) → H+ + monolysocardiolipin (2-16:1, 3-16:0, 4-16:1) + palmitate | mitochondrial membrane | 3.5.1.- | CLD1 | 22345606
MLCL (2-16:1, 3-16:0, 4-16:1):PC (1-16:0, 2-16:1) acyltransferase, mitochondrial membrane | monolysocardiolipin (2-16:1, 3-16:0, 4-16:1) + phosphatidylcholine (1-16:0, 2-16:1) ⇌ cardiolipin (1-16:1, 2-16:1, 3-16:0, 4-16:1) + 1-acylglycerophosphocholine (16:0) | mitochondrial membrane | 2.3.1.23 | TAZ1 | 22345606
CL (1-16:1, 2-16:1, 3-16:0, 4-16:1) phospholipase (3-position), mitochondrial membrane | H2O + cardiolipin (1-16:1, 2-16:1, 3-16:0, 4-16:1) → H+ + palmitate + monolysocardiolipin (1-16:1, 2-16:1, 4-16:1) | mitochondrial membrane | 3.5.1.- | CLD1 | 22345606
MLCL (1-16:1, 2-16:1, 4-16:1):PC (1-16:0, 2-16:1) acyltransferase, mitochondrial membrane | monolysocardiolipin (1-16:1, 2-16:1, 4-16:1) + phosphatidylcholine (1-16:0, 2-16:1) ⇌ cardiolipin (1-16:1, 2-16:1, 3-16:1, 4-16:1) + 1-acylglycerophosphocholine (16:0) | mitochondrial membrane | 2.3.1.23 | TAZ1 | 22345606
MLCL (2-16:1, 3-16:1, 4-16:1):PC (1-16:0, 2-16:1) acyltransferase, mitochondrial membrane | monolysocardiolipin (2-16:1, 3-16:1, 4-16:1) + phosphatidylcholine (1-16:0, 2-16:1) ⇌ cardiolipin (1-16:1, 2-16:1, 3-16:1, 4-16:1) + 1-acylglycerophosphocholine (16:0) | mitochondrial membrane | 2.3.1.23 | TAZ1 | 22345606
MLCL (2-16:1, 3-16:1, 4-16:1):PC (1-16:1, 2-16:1) acyltransferase, mitochondrial membrane | monolysocardiolipin (2-16:1, 3-16:1, 4-16:1) + phosphatidylcholine (1-16:1, 2-16:1) ⇌ cardiolipin (1-16:1, 2-16:1, 3-16:1, 4-16:1) + 1-acylglycerophosphocholine (16:1) | mitochondrial membrane | 2.3.1.23 | TAZ1 | 22345606
MLCL (2-16:1, 3-16:1, 4-16:1):PC (1-18:0, 2-16:1) acyltransferase, mitochondrial membrane | monolysocardiolipin (2-16:1, 3-16:1, 4-16:1) + phosphatidylcholine (1-18:0, 2-16:1) ⇌ cardiolipin (1-16:1, 2-16:1, 3-16:1, 4-16:1) + 1-acylglycerophosphocholine (18:0) | mitochondrial membrane | 2.3.1.23 | TAZ1 | 22345606
MLCL (2-16:1, 3-16:1, 4-16:1):PC (1-18:1, 2-16:1) acyltransferase, mitochondrial membrane | monolysocardiolipin (2-16:1, 3-16:1, 4-16:1) + phosphatidylcholine (1-18:1, 2-16:1) ⇌ cardiolipin (1-16:1, 2-16:1, 3-16:1, 4-16:1) + 1-acylglycerophosphocholine (18:1) | mitochondrial membrane | 2.3.1.23 | TAZ1 | 22345606
MLCL (1-16:1, 2-16:1, 4-16:1):PC (1-16:1, 2-16:1) acyltransferase, mitochondrial membrane | monolysocardiolipin (1-16:1, 2-16:1, 4-16:1) + phosphatidylcholine (1-16:1, 2-16:1) ⇌ cardiolipin (1-16:1, 2-16:1, 3-16:1, 4-16:1) + 1-acylglycerophosphocholine (16:1) | mitochondrial membrane | 2.3.1.23 | TAZ1 | 22345606
MLCL (1-16:1, 2-16:1, 4-16:1):PC (1-18:0, 2-16:1) acyltransferase, mitochondrial membrane | monolysocardiolipin (1-16:1, 2-16:1, 4-16:1) + phosphatidylcholine (1-18:0, 2-16:1) ⇌ cardiolipin (1-16:1, 2-16:1, 3-16:1, 4-16:1) + 1-acylglycerophosphocholine (18:0) | mitochondrial membrane | 2.3.1.23 | TAZ1 | 22345606
MLCL (1-16:1, 2-16:1, 4-16:1):PC (1-18:1, 2-16:1) acyltransferase, mitochondrial membrane | monolysocardiolipin (1-16:1, 2-16:1, 4-16:1) + phosphatidylcholine (1-18:1, 2-16:1) ⇌ cardiolipin (1-16:1, 2-16:1, 3-16:1, 4-16:1) + 1-acylglycerophosphocholine (18:1) | mitochondrial membrane | 2.3.1.23 | TAZ1 | 22345606
MLCL (2-16:1, 3-16:0, 4-16:1):PC (1-18:1, 2-16:1) acyltransferase, mitochondrial membrane | monolysocardiolipin (2-16:1, 3-16:0, 4-16:1) + phosphatidylcholine (1-18:1, 2-16:1) ⇌ cardiolipin (1-16:1, 2-16:1, 3-16:0, 4-16:1) + 1-acylglycerophosphocholine (18:1) | mitochondrial membrane | 2.3.1.23 | TAZ1 | 22345606
MLCL (2-16:1, 3-16:0, 4-16:1):PC (1-16:1, 2-16:1) acyltransferase, mitochondrial membrane | monolysocardiolipin (2-16:1, 3-16:0, 4-16:1) + phosphatidylcholine (1-16:1, 2-16:1) ⇌ cardiolipin (1-16:1, 2-16:1, 3-16:0, 4-16:1) + 1-acylglycerophosphocholine (16:1) | mitochondrial membrane | 2.3.1.23 | TAZ1 | 22345606
MLCL (2-16:1, 3-16:0, 4-16:1):PC (1-18:0, 2-16:1) acyltransferase, mitochondrial membrane | monolysocardiolipin (2-16:1, 3-16:0, 4-16:1) + phosphatidylcholine (1-18:0, 2-16:1) ⇌ cardiolipin (1-16:1, 2-16:1, 3-16:0, 4-16:1) + 1-acylglycerophosphocholine (18:0) | mitochondrial membrane | 2.3.1.23 | TAZ1 | 22345606
MLCL (2-16:1, 3-16:0, 4-16:1):PC (1-18:0, 2-18:1) acyltransferase, mitochondrial membrane | monolysocardiolipin (2-16:1, 3-16:0, 4-16:1) + phosphatidylcholine (1-18:0, 2-18:1) ⇌ cardiolipin (1-18:1, 2-16:1, 3-16:0, 4-16:1) + 1-acylglycerophosphocholine (18:0) | mitochondrial membrane | 2.3.1.23 | TAZ1 | 22345606
CL (1-18:1, 2-16:1, 3-16:0, 4-16:1) phospholipase (3-position), mitochondrial membrane | H2O + cardiolipin (1-18:1, 2-16:1, 3-16:0, 4-16:1) → H+ + palmitate + monolysocardiolipin (1-18:1, 2-16:1, 4-16:1) | mitochondrial membrane | 3.5.1.- | CLD1 | 22345606
MLCL (1-18:1, 2-16:1, 4-16:1):PC (1-16:0, 2-16:1) acyltransferase, mitochondrial membrane | monolysocardiolipin (1-18:1, 2-16:1, 4-16:1) + phosphatidylcholine (1-16:0, 2-16:1) ⇌ cardiolipin (1-18:1, 2-16:1, 3-16:1, 4-16:1) + 1-acylglycerophosphocholine (16:0) | mitochondrial membrane | 2.3.1.23 | TAZ1 | 22345606
MLCL (2-16:1, 3-16:1, 4-16:1):PC (1-16:0, 2-18:1) acyltransferase, mitochondrial membrane | monolysocardiolipin (2-16:1, 3-16:1, 4-16:1) + phosphatidylcholine (1-16:0, 2-18:1) ⇌ cardiolipin (1-18:1, 2-16:1, 3-16:1, 4-16:1) + 1-acylglycerophosphocholine (16:0) | mitochondrial membrane | 2.3.1.23 | TAZ1 | 22345606
MLCL (2-16:1, 3-16:1, 4-16:1):PC (1-16:1, 2-18:1) acyltransferase, mitochondrial membrane | monolysocardiolipin (2-16:1, 3-16:1, 4-16:1) + phosphatidylcholine (1-16:1, 2-18:1) ⇌ cardiolipin (1-18:1, 2-16:1, 3-16:1, 4-16:1) + 1-acylglycerophosphocholine (16:1) | mitochondrial membrane | 2.3.1.23 | TAZ1 | 22345606
MLCL (2-16:1, 3-16:1, 4-16:1):PC (1-18:0, 2-18:1) acyltransferase, mitochondrial membrane | monolysocardiolipin (2-16:1, 3-16:1, 4-16:1) + phosphatidylcholine (1-18:0, 2-18:1) ⇌ cardiolipin (1-18:1, 2-16:1, 3-16:1, 4-16:1) + 1-acylglycerophosphocholine (18:0) | mitochondrial membrane | 2.3.1.23 | TAZ1 | 22345606
MLCL (2-16:1, 3-16:1, 4-16:1):PC (1-18:1, 2-18:1) acyltransferase, mitochondrial membrane | monolysocardiolipin (2-16:1, 3-16:1, 4-16:1) + phosphatidylcholine (1-18:1, 2-18:1) ⇌ cardiolipin (1-18:1, 2-16:1, 3-16:1, 4-16:1) + 1-acylglycerophosphocholine (18:1) | mitochondrial membrane | 2.3.1.23 | TAZ1 | 22345606
MLCL (1-18:1, 2-16:1, 4-16:1):PC (1-16:1, 2-16:1) acyltransferase, mitochondrial membrane | monolysocardiolipin (1-18:1, 2-16:1, 4-16:1) + phosphatidylcholine (1-16:1, 2-16:1) ⇌ cardiolipin (1-18:1, 2-16:1, 3-16:1, 4-16:1) + 1-acylglycerophosphocholine (16:1) | mitochondrial membrane | 2.3.1.23 | TAZ1 | 22345606
MLCL (1-18:1, 2-16:1, 4-16:1):PC (1-18:0, 2-16:1) acyltransferase, mitochondrial membrane | monolysocardiolipin (1-18:1, 2-16:1, 4-16:1) + phosphatidylcholine (1-18:0, 2-16:1) ⇌ cardiolipin (1-18:1, 2-16:1, 3-16:1, 4-16:1) + 1-acylglycerophosphocholine (18:0) | mitochondrial membrane | 2.3.1.23 | TAZ1 | 22345606
MLCL (1-18:1, 2-16:1, 4-16:1):PC (1-18:1, 2-16:1) acyltransferase, mitochondrial membrane | monolysocardiolipin (1-18:1, 2-16:1, 4-16:1) + phosphatidylcholine (1-18:1, 2-16:1) ⇌ cardiolipin (1-18:1, 2-16:1, 3-16:1, 4-16:1) + 1-acylglycerophosphocholine (18:1) | mitochondrial membrane | 2.3.1.23 | TAZ1 | 22345606
MLCL (2-16:1, 3-16:0, 4-16:1):PC (1-18:1, 2-18:1) acyltransferase, mitochondrial membrane | monolysocardiolipin (2-16:1, 3-16:0, 4-16:1) + phosphatidylcholine (1-18:1, 2-18:1) ⇌ cardiolipin (1-18:1, 2-16:1, 3-16:0, 4-16:1) + 1-acylglycerophosphocholine (18:1) | mitochondrial membrane | 2.3.1.23 | TAZ1 | 22345606
MLCL (2-16:1, 3-16:0, 4-16:1):PC (1-16:0, 2-18:1) acyltransferase, mitochondrial membrane | monolysocardiolipin (2-16:1, 3-16:0, 4-16:1) + phosphatidylcholine (1-16:0, 2-18:1) ⇌ cardiolipin (1-18:1, 2-16:1, 3-16:0, 4-16:1) + 1-acylglycerophosphocholine (16:0) | mitochondrial membrane | 2.3.1.23 | TAZ1 | 22345606
MLCL (2-16:1, 3-16:0, 4-16:1):PC (1-16:1, 2-18:1) acyltransferase, mitochondrial membrane | monolysocardiolipin (2-16:1, 3-16:0, 4-16:1) + phosphatidylcholine (1-16:1, 2-18:1) ⇌ cardiolipin (1-18:1, 2-16:1, 3-16:0, 4-16:1) + 1-acylglycerophosphocholine (16:1) | mitochondrial membrane | 2.3.1.23 | TAZ1 | 22345606
MLCL (2-16:1, 3-18:0, 4-16:1):PC (1-16:1, 2-16:1) acyltransferase, mitochondrial membrane | monolysocardiolipin (2-16:1, 3-18:0, 4-16:1) + phosphatidylcholine (1-16:1, 2-16:1) ⇌ cardiolipin (1-16:1, 2-16:1, 3-18:0, 4-16:1) + 1-acylglycerophosphocholine (16:1) | mitochondrial membrane | 2.3.1.23 | TAZ1 | 22345606
CL (1-16:1, 2-16:1, 3-18:0, 4-16:1) phospholipase (3-position), mitochondrial membrane | H2O + cardiolipin (1-16:1, 2-16:1, 3-18:0, 4-16:1) → H+ + stearate + monolysocardiolipin (1-16:1, 2-16:1, 4-16:1) | mitochondrial membrane | 3.5.1.- | CLD1 | 22345606
MLCL (1-16:1, 2-16:1, 4-16:1):PC (1-16:0, 2-18:1) acyltransferase, mitochondrial membrane | monolysocardiolipin (1-16:1, 2-16:1, 4-16:1) + phosphatidylcholine (1-16:0, 2-18:1) ⇌ cardiolipin (1-16:1, 2-16:1, 3-18:1, 4-16:1) + 1-acylglycerophosphocholine (16:0) | mitochondrial membrane | 2.3.1.23 | TAZ1 | 22345606
MLCL (2-16:1, 3-18:1, 4-16:1):PC (1-16:0, 2-16:1) acyltransferase, mitochondrial membrane | monolysocardiolipin (2-16:1, 3-18:1, 4-16:1) + phosphatidylcholine (1-16:0, 2-16:1) ⇌ cardiolipin (1-16:1, 2-16:1, 3-18:1, 4-16:1) + 1-acylglycerophosphocholine (16:0) | mitochondrial membrane | 2.3.1.23 | TAZ1 | 22345606
MLCL (2-16:1, 3-18:1, 4-16:1):PC (1-16:1, 2-16:1) acyltransferase, mitochondrial membrane | monolysocardiolipin (2-16:1, 3-18:1, 4-16:1) + phosphatidylcholine (1-16:1, 2-16:1) ⇌ cardiolipin (1-16:1, 2-16:1, 3-18:1, 4-16:1) + 1-acylglycerophosphocholine (16:1) | mitochondrial membrane | 2.3.1.23 | TAZ1 | 22345606
MLCL (2-16:1, 3-18:1, 4-16:1):PC (1-18:0, 2-16:1) acyltransferase, mitochondrial membrane | monolysocardiolipin (2-16:1, 3-18:1, 4-16:1) + phosphatidylcholine (1-18:0, 2-16:1) ⇌ cardiolipin (1-16:1, 2-16:1, 3-18:1, 4-16:1) + 1-acylglycerophosphocholine (18:0) | mitochondrial membrane | 2.3.1.23 | TAZ1 | 22345606
MLCL (2-16:1, 3-18:1, 4-16:1):PC (1-18:1, 2-16:1) acyltransferase, mitochondrial membrane | monolysocardiolipin (2-16:1, 3-18:1, 4-16:1) + phosphatidylcholine (1-18:1, 2-16:1) ⇌ cardiolipin (1-16:1, 2-16:1, 3-18:1, 4-16:1) + 1-acylglycerophosphocholine (18:1) | mitochondrial membrane | 2.3.1.23 | TAZ1 | 22345606
MLCL (1-16:1, 2-16:1, 4-16:1):PC (1-16:1, 2-18:1) acyltransferase, mitochondrial membrane | monolysocardiolipin (1-16:1, 2-16:1, 4-16:1) + phosphatidylcholine (1-16:1, 2-18:1) ⇌ cardiolipin (1-16:1, 2-16:1, 3-18:1, 4-16:1) + 1-acylglycerophosphocholine (16:1) | mitochondrial membrane | 2.3.1.23 | TAZ1 | 22345606
MLCL (1-16:1, 2-16:1, 4-16:1):PC (1-18:0, 2-18:1) acyltransferase, mitochondrial membrane | monolysocardiolipin (1-16:1, 2-16:1, 4-16:1) + phosphatidylcholine (1-18:0, 2-18:1) ⇌ cardiolipin (1-16:1, 2-16:1, 3-18:1, 4-16:1) + 1-acylglycerophosphocholine (18:0) | mitochondrial membrane | 2.3.1.23 | TAZ1 | 22345606
MLCL (1-16:1, 2-16:1, 4-16:1):PC (1-18:1, 2-18:1) acyltransferase, mitochondrial membrane | monolysocardiolipin (1-16:1, 2-16:1, 4-16:1) + phosphatidylcholine (1-18:1, 2-18:1) ⇌ cardiolipin (1-16:1, 2-16:1, 3-18:1, 4-16:1) + 1-acylglycerophosphocholine (18:1) | mitochondrial membrane | 2.3.1.23 | TAZ1 | 22345606
MLCL (2-16:1, 3-18:0, 4-16:1):PC (1-18:1, 2-16:1) acyltransferase, mitochondrial membrane | monolysocardiolipin (2-16:1, 3-18:0, 4-16:1) + phosphatidylcholine (1-18:1, 2-16:1) ⇌ cardiolipin (1-16:1, 2-16:1, 3-18:0, 4-16:1) + 1-acylglycerophosphocholine (18:1) | mitochondrial membrane | 2.3.1.23 | TAZ1 | 22345606
MLCL (2-16:1, 3-18:0, 4-16:1):PC (1-16:0, 2-16:1) acyltransferase, mitochondrial membrane | monolysocardiolipin (2-16:1, 3-18:0, 4-16:1) + phosphatidylcholine (1-16:0, 2-16:1) ⇌ cardiolipin (1-16:1, 2-16:1, 3-18:0, 4-16:1) + 1-acylglycerophosphocholine (16:0) | mitochondrial membrane | 2.3.1.23 | TAZ1 | 22345606
MLCL (2-16:1, 3-18:0, 4-16:1):PC (1-18:0, 2-16:1) acyltransferase, mitochondrial membrane | monolysocardiolipin (2-16:1, 3-18:0, 4-16:1) + phosphatidylcholine (1-18:0, 2-16:1) ⇌ cardiolipin (1-16:1, 2-16:1, 3-18:0, 4-16:1) + 1-acylglycerophosphocholine (18:0) | mitochondrial membrane | 2.3.1.23 | TAZ1 | 22345606
MLCL (2-16:1, 3-18:0, 4-16:1):PC (1-18:0, 2-18:1) acyltransferase, mitochondrial membrane | monolysocardiolipin (2-16:1, 3-18:0, 4-16:1) + phosphatidylcholine (1-18:0, 2-18:1) ⇌ cardiolipin (1-18:1, 2-16:1, 3-18:0, 4-16:1) + 1-acylglycerophosphocholine (18:0) | mitochondrial membrane | 2.3.1.23 | TAZ1 | 22345606
CL (1-18:1, 2-16:1, 3-18:0, 4-16:1) phospholipase (3-position), mitochondrial membrane | H2O + cardiolipin (1-18:1, 2-16:1, 3-18:0, 4-16:1) → H+ + stearate + monolysocardiolipin (1-18:1, 2-16:1, 4-16:1) | mitochondrial membrane | 3.5.1.- | CLD1 | 22345606
MLCL (1-18:1, 2-16:1, 4-16:1):PC (1-16:0, 2-18:1) acyltransferase, mitochondrial membrane | monolysocardiolipin (1-18:1, 2-16:1, 4-16:1) + phosphatidylcholine (1-16:0, 2-18:1) ⇌ cardiolipin (1-18:1, 2-16:1, 3-18:1, 4-16:1) + 1-acylglycerophosphocholine (16:0) | mitochondrial membrane | 2.3.1.23 | TAZ1 | 22345606
MLCL (2-16:1, 3-18:1, 4-16:1):PC (1-16:0, 2-18:1) acyltransferase, mitochondrial membrane | monolysocardiolipin (2-16:1, 3-18:1, 4-16:1) + phosphatidylcholine (1-16:0, 2-18:1) ⇌ cardiolipin (1-18:1, 2-16:1, 3-18:1, 4-16:1) + 1-acylglycerophosphocholine (16:0) | mitochondrial membrane | 2.3.1.23 | TAZ1 | 22345606
MLCL (2-16:1, 3-18:1, 4-16:1):PC (1-16:1, 2-18:1) acyltransferase, mitochondrial membrane | monolysocardiolipin (2-16:1, 3-18:1, 4-16:1) + phosphatidylcholine (1-16:1, 2-18:1) ⇌ cardiolipin (1-18:1, 2-16:1, 3-18:1, 4-16:1) + 1-acylglycerophosphocholine (16:1) | mitochondrial membrane | 2.3.1.23 | TAZ1 | 22345606
MLCL (2-16:1, 3-18:1, 4-16:1):PC (1-18:0, 2-18:1) acyltransferase, mitochondrial membrane | monolysocardiolipin (2-16:1, 3-18:1, 4-16:1) + phosphatidylcholine (1-18:0, 2-18:1) ⇌ cardiolipin (1-18:1, 2-16:1, 3-18:1, 4-16:1) + 1-acylglycerophosphocholine (18:0) | mitochondrial membrane | 2.3.1.23 | TAZ1 | 22345606
MLCL (2-16:1, 3-18:1, 4-16:1):PC (1-18:1, 2-18:1) acyltransferase, mitochondrial membrane | monolysocardiolipin (2-16:1, 3-18:1, 4-16:1) + phosphatidylcholine (1-18:1, 2-18:1) ⇌ cardiolipin (1-18:1, 2-16:1, 3-18:1, 4-16:1) + 1-acylglycerophosphocholine (18:1) | mitochondrial membrane | 2.3.1.23 | TAZ1 | 22345606
MLCL (1-18:1, 2-16:1, 4-16:1):PC (1-16:1, 2-18:1) acyltransferase, mitochondrial membrane | monolysocardiolipin (1-18:1, 2-16:1, 4-16:1) + phosphatidylcholine (1-16:1, 2-18:1) ⇌ cardiolipin (1-18:1, 2-16:1, 3-18:1, 4-16:1) + 1-acylglycerophosphocholine (16:1) | mitochondrial membrane | 2.3.1.23 | TAZ1 | 22345606
MLCL (1-18:1, 2-16:1, 4-16:1):PC (1-18:0, 2-18:1) acyltransferase, mitochondrial membrane | monolysocardiolipin (1-18:1, 2-16:1, 4-16:1) + phosphatidylcholine (1-18:0, 2-18:1) ⇌ cardiolipin (1-18:1, 2-16:1, 3-18:1, 4-16:1) + 1-acylglycerophosphocholine (18:0) | mitochondrial membrane | 2.3.1.23 | TAZ1 | 22345606
MLCL (1-18:1, 2-16:1, 4-16:1):PC (1-18:1, 2-18:1) acyltransferase, mitochondrial membrane | monolysocardiolipin (1-18:1, 2-16:1, 4-16:1) + phosphatidylcholine (1-18:1, 2-18:1) ⇌ cardiolipin (1-18:1, 2-16:1, 3-18:1, 4-16:1) + 1-acylglycerophosphocholine (18:1) | mitochondrial membrane | 2.3.1.23 | TAZ1 | 22345606
MLCL (2-16:1, 3-18:0, 4-16:1):PC (1-18:1, 2-18:1) acyltransferase, mitochondrial membrane | monolysocardiolipin (2-16:1, 3-18:0, 4-16:1) + phosphatidylcholine (1-18:1, 2-18:1) ⇌ cardiolipin (1-18:1, 2-16:1, 3-18:0, 4-16:1) + 1-acylglycerophosphocholine (18:1) | mitochondrial membrane | 2.3.1.23 | TAZ1 | 22345606
MLCL (2-16:1, 3-18:0, 4-16:1):PC (1-16:0, 2-18:1) acyltransferase, mitochondrial membrane | monolysocardiolipin (2-16:1, 3-18:0, 4-16:1) + phosphatidylcholine (1-16:0, 2-18:1) ⇌ cardiolipin (1-18:1, 2-16:1, 3-18:0, 4-16:1) + 1-acylglycerophosphocholine (16:0) | mitochondrial membrane | 2.3.1.23 | TAZ1 | 22345606
MLCL (2-16:1, 3-18:0, 4-16:1):PC (1-16:1, 2-18:1) acyltransferase, mitochondrial membrane | monolysocardiolipin (2-16:1, 3-18:0, 4-16:1) + phosphatidylcholine (1-16:1, 2-18:1) ⇌ cardiolipin (1-18:1, 2-16:1, 3-18:0, 4-16:1) + 1-acylglycerophosphocholine (16:1) | mitochondrial membrane | 2.3.1.23 | TAZ1 | 22345606
MLCL (2-16:1, 3-16:0, 4-18:1):PC (1-16:1, 2-16:1) acyltransferase, mitochondrial membrane | monolysocardiolipin (2-16:1, 3-16:0, 4-18:1) + phosphatidylcholine (1-16:1, 2-16:1) ⇌ cardiolipin (1-16:1, 2-16:1, 3-16:0, 4-18:1) + 1-acylglycerophosphocholine (16:1) | mitochondrial membrane | 2.3.1.23 | TAZ1 | 22345606
CL (1-16:1, 2-16:1, 3-16:0, 4-18:1) phospholipase (3-position), mitochondrial membrane | H2O + cardiolipin (1-16:1, 2-16:1, 3-16:0, 4-18:1) → H+ + palmitate + monolysocardiolipin (1-16:1, 2-16:1, 4-18:1) | mitochondrial membrane | 3.5.1.- | CLD1 | 22345606
MLCL (1-16:1, 2-16:1, 4-18:1):PC (1-16:0, 2-16:1) acyltransferase, mitochondrial membrane | monolysocardiolipin (1-16:1, 2-16:1, 4-18:1) + phosphatidylcholine (1-16:0, 2-16:1) ⇌ cardiolipin (1-16:1, 2-16:1, 3-16:1, 4-18:1) + 1-acylglycerophosphocholine (16:0) | mitochondrial membrane | 2.3.1.23 | TAZ1 | 22345606
MLCL (2-16:1, 3-16:1, 4-18:1):PC (1-16:0, 2-16:1) acyltransferase, mitochondrial membrane | monolysocardiolipin (2-16:1, 3-16:1, 4-18:1) + phosphatidylcholine (1-16:0, 2-16:1) ⇌ cardiolipin (1-16:1, 2-16:1, 3-16:1, 4-18:1) + 1-acylglycerophosphocholine (16:0) | mitochondrial membrane | 2.3.1.23 | TAZ1 | 22345606
MLCL (2-16:1, 3-16:1, 4-18:1):PC (1-16:1, 2-16:1) acyltransferase, mitochondrial membrane | monolysocardiolipin (2-16:1, 3-16:1, 4-18:1) + phosphatidylcholine (1-16:1, 2-16:1) ⇌ cardiolipin (1-16:1, 2-16:1, 3-16:1, 4-18:1) + 1-acylglycerophosphocholine (16:1) | mitochondrial membrane | 2.3.1.23 | TAZ1 | 22345606
MLCL (2-16:1, 3-16:1, 4-18:1):PC (1-18:0, 2-16:1) acyltransferase, mitochondrial membrane | monolysocardiolipin (2-16:1, 3-16:1, 4-18:1) + phosphatidylcholine (1-18:0, 2-16:1) ⇌ cardiolipin (1-16:1, 2-16:1, 3-16:1, 4-18:1) + 1-acylglycerophosphocholine (18:0) | mitochondrial membrane | 2.3.1.23 | TAZ1 | 22345606
MLCL (2-16:1, 3-16:1, 4-18:1):PC (1-18:1, 2-16:1) acyltransferase, mitochondrial membrane | monolysocardiolipin (2-16:1, 3-16:1, 4-18:1) + phosphatidylcholine (1-18:1, 2-16:1) ⇌ cardiolipin (1-16:1, 2-16:1, 3-16:1, 4-18:1) + 1-acylglycerophosphocholine (18:1) | mitochondrial membrane | 2.3.1.23 | TAZ1 | 22345606
MLCL (1-16:1, 2-16:1, 4-18:1):PC (1-16:1, 2-16:1) acyltransferase, mitochondrial membrane | monolysocardiolipin (1-16:1, 2-16:1, 4-18:1) + phosphatidylcholine (1-16:1, 2-16:1) ⇌ cardiolipin (1-16:1, 2-16:1, 3-16:1, 4-18:1) + 1-acylglycerophosphocholine (16:1) | mitochondrial membrane | 2.3.1.23 | TAZ1 | 22345606
MLCL (1-16:1, 2-16:1, 4-18:1):PC (1-18:0, 2-16:1) acyltransferase, mitochondrial membrane | monolysocardiolipin (1-16:1, 2-16:1, 4-18:1) + phosphatidylcholine (1-18:0, 2-16:1) ⇌ cardiolipin (1-16:1, 2-16:1, 3-16:1, 4-18:1) + 1-acylglycerophosphocholine (18:0) | mitochondrial membrane | 2.3.1.23 | TAZ1 | 22345606
MLCL (1-16:1, 2-16:1, 4-18:1):PC (1-18:1, 2-16:1) acyltransferase, mitochondrial membrane | monolysocardiolipin (1-16:1, 2-16:1, 4-18:1) + phosphatidylcholine (1-18:1, 2-16:1) ⇌ cardiolipin (1-16:1, 2-16:1, 3-16:1, 4-18:1) + 1-acylglycerophosphocholine (18:1) | mitochondrial membrane | 2.3.1.23 | TAZ1 | 22345606
MLCL (2-16:1, 3-16:0, 4-18:1):PC (1-18:1, 2-16:1) acyltransferase, mitochondrial membrane | monolysocardiolipin (2-16:1, 3-16:0, 4-18:1) + phosphatidylcholine (1-18:1, 2-16:1) ⇌ cardiolipin (1-16:1, 2-16:1, 3-16:0, 4-18:1) + 1-acylglycerophosphocholine (18:1) | mitochondrial membrane | 2.3.1.23 | TAZ1 | 22345606
MLCL (2-16:1, 3-16:0, 4-18:1):PC (1-16:0, 2-16:1) acyltransferase, mitochondrial membrane | monolysocardiolipin (2-16:1, 3-16:0, 4-18:1) + phosphatidylcholine (1-16:0, 2-16:1) ⇌ cardiolipin (1-16:1, 2-16:1, 3-16:0, 4-18:1) + 1-acylglycerophosphocholine (16:0) | mitochondrial membrane | 2.3.1.23 | TAZ1 | 22345606
MLCL (2-16:1, 3-16:0, 4-18:1):PC (1-18:0, 2-16:1) acyltransferase, mitochondrial membrane | monolysocardiolipin (2-16:1, 3-16:0, 4-18:1) + phosphatidylcholine (1-18:0, 2-16:1) ⇌ cardiolipin (1-16:1, 2-16:1, 3-16:0, 4-18:1) + 1-acylglycerophosphocholine (18:0) | mitochondrial membrane | 2.3.1.23 | TAZ1 | 22345606
MLCL (2-16:1, 3-16:0, 4-18:1):PC (1-18:0, 2-18:1) acyltransferase, mitochondrial membrane | monolysocardiolipin (2-16:1, 3-16:0, 4-18:1) + phosphatidylcholine (1-18:0, 2-18:1) ⇌ cardiolipin (1-18:1, 2-16:1, 3-16:0, 4-18:1) + 1-acylglycerophosphocholine (18:0) | mitochondrial membrane | 2.3.1.23 | TAZ1 | 22345606
CL (1-18:1, 2-16:1, 3-16:0, 4-18:1) phospholipase (3-position), mitochondrial membrane | H2O + cardiolipin (1-18:1, 2-16:1, 3-16:0, 4-18:1) → H+ + palmitate + monolysocardiolipin (1-18:1, 2-16:1, 4-18:1) | mitochondrial membrane | 3.5.1.- | CLD1 | 22345606
MLCL (1-18:1, 2-16:1, 4-18:1):PC (1-16:0, 2-16:1) acyltransferase, mitochondrial membrane | monolysocardiolipin (1-18:1, 2-16:1, 4-18:1) + phosphatidylcholine (1-16:0, 2-16:1) ⇌ cardiolipin (1-18:1, 2-16:1, 3-16:1, 4-18:1) + 1-acylglycerophosphocholine (16:0) | mitochondrial membrane | 2.3.1.23 | TAZ1 | 22345606
MLCL (2-16:1, 3-16:1, 4-18:1):PC (1-16:0, 2-18:1) acyltransferase, mitochondrial membrane | monolysocardiolipin (2-16:1, 3-16:1, 4-18:1) + phosphatidylcholine (1-16:0, 2-18:1) ⇌ cardiolipin (1-18:1, 2-16:1, 3-16:1, 4-18:1) + 1-acylglycerophosphocholine (16:0) | mitochondrial membrane | 2.3.1.23 | TAZ1 | 22345606
MLCL (2-16:1, 3-16:1, 4-18:1):PC (1-16:1, 2-18:1) acyltransferase, mitochondrial membrane | monolysocardiolipin (2-16:1, 3-16:1, 4-18:1) + phosphatidylcholine (1-16:1, 2-18:1) ⇌ cardiolipin (1-18:1, 2-16:1, 3-16:1, 4-18:1) + 1-acylglycerophosphocholine (16:1) | mitochondrial membrane | 2.3.1.23 | TAZ1 | 22345606
MLCL (2-16:1, 3-16:1, 4-18:1):PC (1-18:0, 2-18:1) acyltransferase, mitochondrial membrane | monolysocardiolipin (2-16:1, 3-16:1, 4-18:1) + phosphatidylcholine (1-18:0, 2-18:1) ⇌ cardiolipin (1-18:1, 2-16:1, 3-16:1, 4-18:1) + 1-acylglycerophosphocholine (18:0) | mitochondrial membrane | 2.3.1.23 | TAZ1 | 22345606
MLCL (2-16:1, 3-16:1, 4-18:1):PC (1-18:1, 2-18:1) acyltransferase, mitochondrial membrane | monolysocardiolipin (2-16:1, 3-16:1, 4-18:1) + phosphatidylcholine (1-18:1, 2-18:1) ⇌ cardiolipin (1-18:1, 2-16:1, 3-16:1, 4-18:1) + 1-acylglycerophosphocholine (18:1) | mitochondrial membrane | 2.3.1.23 | TAZ1 | 22345606
MLCL (1-18:1, 2-16:1, 4-18:1):PC (1-16:1, 2-16:1) acyltransferase, mitochondrial membrane | monolysocardiolipin (1-18:1, 2-16:1, 4-18:1) + phosphatidylcholine (1-16:1, 2-16:1) ⇌ cardiolipin (1-18:1, 2-16:1, 3-16:1, 4-18:1) + 1-acylglycerophosphocholine (16:1) | mitochondrial membrane | 2.3.1.23 | TAZ1 | 22345606
MLCL (1-18:1, 2-16:1, 4-18:1):PC (1-18:0, 2-16:1) acyltransferase, mitochondrial membrane | monolysocardiolipin (1-18:1, 2-16:1, 4-18:1) + phosphatidylcholine (1-18:0, 2-16:1) ⇌ cardiolipin (1-18:1, 2-16:1, 3-16:1, 4-18:1) + 1-acylglycerophosphocholine (18:0) | mitochondrial membrane | 2.3.1.23 | TAZ1 | 22345606
MLCL (1-18:1, 2-16:1, 4-18:1):PC (1-18:1, 2-16:1) acyltransferase, mitochondrial membrane | monolysocardiolipin (1-18:1, 2-16:1, 4-18:1) + phosphatidylcholine (1-18:1, 2-16:1) ⇌ cardiolipin (1-18:1, 2-16:1, 3-16:1, 4-18:1) + 1-acylglycerophosphocholine (18:1) | mitochondrial membrane | 2.3.1.23 | TAZ1 | 22345606
MLCL (2-16:1, 3-16:0, 4-18:1):PC (1-18:1, 2-18:1) acyltransferase, mitochondrial membrane | monolysocardiolipin (2-16:1, 3-16:0, 4-18:1) + phosphatidylcholine (1-18:1, 2-18:1) ⇌ cardiolipin (1-18:1, 2-16:1, 3-16:0, 4-18:1) + 1-acylglycerophosphocholine (18:1) | mitochondrial membrane | 2.3.1.23 | TAZ1 | 22345606
MLCL (2-16:1, 3-16:0, 4-18:1):PC (1-16:0, 2-18:1) acyltransferase, mitochondrial membrane | monolysocardiolipin (2-16:1, 3-16:0, 4-18:1) + phosphatidylcholine (1-16:0, 2-18:1) ⇌ cardiolipin (1-18:1, 2-16:1, 3-16:0, 4-18:1) + 1-acylglycerophosphocholine (16:0) | mitochondrial membrane | 2.3.1.23 | TAZ1 | 22345606
MLCL (2-16:1, 3-16:0, 4-18:1):PC (1-16:1, 2-18:1) acyltransferase, mitochondrial membrane | monolysocardiolipin (2-16:1, 3-16:0, 4-18:1) + phosphatidylcholine (1-16:1, 2-18:1) ⇌ cardiolipin (1-18:1, 2-16:1, 3-16:0, 4-18:1) + 1-acylglycerophosphocholine (16:1) | mitochondrial membrane | 2.3.1.23 | TAZ1 | 22345606
MLCL (2-18:1, 3-16:0, 4-16:1):PC (1-16:1, 2-16:1) acyltransferase, mitochondrial membrane | monolysocardiolipin (2-18:1, 3-16:0, 4-16:1) + phosphatidylcholine (1-16:1, 2-16:1) ⇌ cardiolipin (1-16:1, 2-18:1, 3-16:0, 4-16:1) + 1-acylglycerophosphocholine (16:1) | mitochondrial membrane | 2.3.1.23 | TAZ1 | 22345606
CL (1-16:1, 2-18:1, 3-16:0, 4-16:1) phospholipase (3-position), mitochondrial membrane | H2O + cardiolipin (1-16:1, 2-18:1, 3-16:0, 4-16:1) → H+ + palmitate + monolysocardiolipin (1-16:1, 2-18:1, 4-16:1) | mitochondrial membrane | 3.5.1.- | CLD1 | 22345606
MLCL (1-16:1, 2-18:1, 4-16:1):PC (1-16:0, 2-16:1) acyltransferase, mitochondrial membrane | monolysocardiolipin (1-16:1, 2-18:1, 4-16:1) + phosphatidylcholine (1-16:0, 2-16:1) ⇌ cardiolipin (1-16:1, 2-18:1, 3-16:1, 4-16:1) + 1-acylglycerophosphocholine (16:0) | mitochondrial membrane | 2.3.1.23 | TAZ1 | 22345606
MLCL (2-18:1, 3-16:1, 4-16:1):PC (1-16:0, 2-16:1) acyltransferase, mitochondrial membrane | monolysocardiolipin (2-18:1, 3-16:1, 4-16:1) + phosphatidylcholine (1-16:0, 2-16:1) ⇌ cardiolipin (1-16:1, 2-18:1, 3-16:1, 4-16:1) + 1-acylglycerophosphocholine (16:0) | mitochondrial membrane | 2.3.1.23 | TAZ1 | 22345606
MLCL (2-18:1, 3-16:1, 4-16:1):PC (1-16:1, 2-16:1) acyltransferase, mitochondrial membrane | monolysocardiolipin (2-18:1, 3-16:1, 4-16:1) + phosphatidylcholine (1-16:1, 2-16:1) ⇌ cardiolipin (1-16:1, 2-18:1, 3-16:1, 4-16:1) + 1-acylglycerophosphocholine (16:1) | mitochondrial membrane | 2.3.1.23 | TAZ1 | 22345606
MLCL (2-18:1, 3-16:1, 4-16:1):PC (1-18:0, 2-16:1) acyltransferase, mitochondrial membrane | monolysocardiolipin (2-18:1, 3-16:1, 4-16:1) + phosphatidylcholine (1-18:0, 2-16:1) ⇌ cardiolipin (1-16:1, 2-18:1, 3-16:1, 4-16:1) + 1-acylglycerophosphocholine (18:0) | mitochondrial membrane | 2.3.1.23 | TAZ1 | 22345606
MLCL (2-18:1, 3-16:1, 4-16:1):PC (1-18:1, 2-16:1) acyltransferase, mitochondrial membrane | monolysocardiolipin (2-18:1, 3-16:1, 4-16:1) + phosphatidylcholine (1-18:1, 2-16:1) ⇌ cardiolipin (1-16:1, 2-18:1, 3-16:1, 4-16:1) + 1-acylglycerophosphocholine (18:1) | mitochondrial membrane | 2.3.1.23 | TAZ1 | 22345606
MLCL (1-16:1, 2-18:1, 4-16:1):PC (1-16:1, 2-16:1) acyltransferase, mitochondrial membrane | monolysocardiolipin (1-16:1, 2-18:1, 4-16:1) + phosphatidylcholine (1-16:1, 2-16:1) ⇌ cardiolipin (1-16:1, 2-18:1, 3-16:1, 4-16:1) + 1-acylglycerophosphocholine (16:1) | mitochondrial membrane | 2.3.1.23 | TAZ1 | 22345606
MLCL (1-16:1, 2-18:1, 4-16:1):PC (1-18:0, 2-16:1) acyltransferase, mitochondrial membrane | monolysocardiolipin (1-16:1, 2-18:1, 4-16:1) + phosphatidylcholine (1-18:0, 2-16:1) ⇌ cardiolipin (1-16:1, 2-18:1, 3-16:1, 4-16:1) + 1-acylglycerophosphocholine (18:0) | mitochondrial membrane | 2.3.1.23 | TAZ1 | 22345606
MLCL (1-16:1, 2-18:1, 4-16:1):PC (1-18:1, 2-16:1) acyltransferase, mitochondrial membrane | monolysocardiolipin (1-16:1, 2-18:1, 4-16:1) + phosphatidylcholine (1-18:1, 2-16:1) ⇌ cardiolipin (1-16:1, 2-18:1, 3-16:1, 4-16:1) + 1-acylglycerophosphocholine (18:1) | mitochondrial membrane | 2.3.1.23 | TAZ1 | 22345606
MLCL (2-18:1, 3-16:0, 4-16:1):PC (1-18:1, 2-16:1) acyltransferase, mitochondrial membrane | monolysocardiolipin (2-18:1, 3-16:0, 4-16:1) + phosphatidylcholine (1-18:1, 2-16:1) ⇌ cardiolipin (1-16:1, 2-18:1, 3-16:0, 4-16:1) + 1-acylglycerophosphocholine (18:1) | mitochondrial membrane | 2.3.1.23 | TAZ1 | 22345606

Subsystem: Glycerophospholipid metabolism